Pathway: Metabolic pathways - Rhizobium sp. 11515TR (part 9 of 9)
KEGG pathway rhr01100
Organism: Rhizobium sp. 11515TR (Prokaryotes > Bacteria > Alphaproteobacteria > Rhizobium)
Projected from a reference pathway through KEGG orthologs, so not all of it need apply to this organism.

Further reactions:
Nicotinamide-beta-riboside <=> Nicotinamide D-ribonucleotide. Nicotinamide D-ribonucleotide + H2O <=> Nicotinamide-beta-riboside + Orthophosphate (R02323, EC 3.1.3.5). Catalysed by 5'/3'-nucleotidase: CKA34_11650; 5'-nucleotidase / UDP-sugar diphosphatase: CKA34_17940.
Nicotinamide D-ribonucleotide <=> NAD+. NAD+ + H2O <=> AMP + Nicotinamide D-ribonucleotide (R00103, EC 3.6.1.22, 3.6.1.9). Catalysed by NAD+ diphosphatase: CKA34_03615; nucleoside triphosphate diphosphatase: CKA34_12155.
Nicotinamide D-ribonucleotide <=> NAD+. ATP + Nicotinamide D-ribonucleotide <=> Diphosphate + NAD+ (R00137, EC 2.7.7.18). Catalysed by nicotinate-nucleotide adenylyltransferase: CKA34_02530.
Nicotinamide D-ribonucleotide <=> Nicotinate D-ribonucleotide. Nicotinamide D-ribonucleotide + H2O <=> Nicotinate D-ribonucleotide + Ammonia (R02322, EC 3.5.1.42). Catalysed by nicotinamide-nucleotide amidase: CKA34_12100.
L-Rhamnose <=> L-Rhamnulose (R02437, EC 5.3.1.14). Catalysed by L-rhamnose isomerase / sugar isomerase: rhaI (CKA34_22865).
L-Rhamnonate <=> 2-Dehydro-3-deoxy-L-rhamnonate. L-Rhamnonate <=> 2-Dehydro-3-deoxy-L-rhamnonate + H2O (R03774, EC 4.2.1.90). Catalysed by L-rhamnonate dehydratase: CKA34_19605.
Deoxycytidine <=> Deoxyuridine. Deoxycytidine + H2O <=> Deoxyuridine + Ammonia (R02485, EC 3.5.4.5). Catalysed by cytidine deaminase: CKA34_04290.
Deoxyuridine <=> dUMP. ATP + Deoxyuridine <=> ADP + dUMP (R02099, EC 2.7.1.21). Catalysed by thymidine kinase: CKA34_15895.
Deoxyuridine <=> dUMP. dUMP + H2O <=> Deoxyuridine + Orthophosphate (R02102, EC 3.1.3.5, 3.1.3.89). Catalysed by 5'/3'-nucleotidase: CKA34_11650; 5'-nucleotidase: CKA34_09020; 5'-nucleotidase / UDP-sugar diphosphatase: CKA34_17940.
Deoxyuridine <=> Uracil. Deoxyuridine + Orthophosphate <=> Uracil + 2-Deoxy-D-ribose 1-phosphate (R02484, EC 2.4.2.4, 2.4.2.1). Catalysed by thymidine phosphorylase: deoA; purine-nucleoside phosphorylase: CKA34_04295.
(R)-Lactaldehyde <=> Methylglyoxal. (R)-Lactaldehyde + NAD+ <=> Methylglyoxal + NADH + H+ (R02527, EC 1.1.1.79). Catalysed by glyoxylate/hydroxypyruvate reductase: CKA34_04130, CKA34_29190.
(R)-S-Lactoylglutathione <=> Methylglyoxal. (R)-S-Lactoylglutathione <=> Glutathione + Methylglyoxal (R02530, EC 4.4.1.5). Catalysed by lactoylglutathione lyase: CKA34_05835, CKA34_11815, CKA34_15790, CKA34_28360.
beta-D-Fructose 6-phosphate <=> alpha-D-Glucose 6-phosphate. alpha-D-Glucose 6-phosphate <=> beta-D-Fructose 6-phosphate (R02740, EC 5.3.1.9). Catalysed by glucose-6-phosphate isomerase: CKA34_05820.
2-Deoxy-D-ribose 1-phosphate <=> 2-Deoxy-D-ribose 5-phosphate (R02749, EC 5.4.2.7). Catalysed by phosphopentomutase: CKA34_04325.
2-Deoxy-D-ribose 5-phosphate <=> D-Glyceraldehyde 3-phosphate. 2-Deoxy-D-ribose 5-phosphate <=> D-Glyceraldehyde 3-phosphate + Acetaldehyde (R01066, EC 4.1.2.4). Catalysed by deoxyribose-phosphate aldolase: CKA34_04300.
2-Deoxy-D-ribose 5-phosphate <=> Deoxyribose. 2-Deoxy-D-ribose 5-phosphate + ADP <=> Deoxyribose + ATP (R02750, EC 2.7.1.15). Catalysed by ribokinase: CKA34_05555, CKA34_33235.
3-Oxoacyl-[acyl-carrier protein] <=> (3R)-3-Hydroxyacyl-[acyl-carrier protein]. (3R)-3-Hydroxyacyl-[acyl-carrier protein] + NADP+ <=> 3-Oxoacyl-[acyl-carrier protein] + NADPH + H+ (R02767, EC 1.1.1.100). Catalysed by 3-oxoacyl-[acyl-carrier protein] reductase: CKA34_02180, CKA34_02710, CKA34_08680, fabG, CKA34_09865, CKA34_14585, CKA34_17215, CKA34_19575, CKA34_20595, CKA34_24830, CKA34_24835, CKA34_26040, CKA34_27725, CKA34_27755, CKA34_28675, CKA34_29800, CKA34_32285.
(3R)-3-Hydroxyacyl-[acyl-carrier protein] <=> trans-2,3-Dehydroacyl-[acyl-carrier protein]. (3R)-3-Hydroxyacyl-[acyl-carrier protein] <=> trans-2,3-Dehydroacyl-[acyl-carrier protein] + H2O (R10208, EC 4.2.1.59). Catalysed by 3-hydroxyacyl-[acyl-carrier protein] dehydratase / trans-2-decenoyl-[acyl-carrier protein] isomerase: fabA; 3-hydroxyacyl-[acyl-carrier-protein] dehydratase: fabZ, CKA34_13955.
UDP-N-acetylmuramoyl-L-alanine <=> UDP-N-acetylmuramoyl-L-alanyl-D-glutamate. ATP + UDP-N-acetylmuramoyl-L-alanine + D-Glutamate <=> ADP + Orthophosphate + UDP-N-acetylmuramoyl-L-alanyl-D-glutamate (R02783, EC 6.3.2.9). Catalysed by UDP-N-acetylmuramoylalanine--D-glutamate ligase: CKA34_14770.
UDP-N-acetylmuramoyl-L-alanyl-gamma-D-glutamyl-L-lysine <=> UDPMurNAc(oyl-L-Ala-D-gamma-Glu-L-Lys-D-Ala-D-Ala). ATP + UDP-N-acetylmuramoyl-L-alanyl-gamma-D-glutamyl-L-lysine + D-Alanyl-D-alanine <=> ADP + Orthophosphate + UDPMurNAc(oyl-L-Ala-D-gamma-Glu-L-Lys-D-Ala-D-Ala) (R04573, EC 6.3.2.10). Catalysed by UDP-N-acetylmuramoyl-tripeptide--D-alanyl-D-alanine ligase: CKA34_14780.
UDPMurNAc(oyl-L-Ala-D-gamma-Glu-L-Lys-D-Ala-D-Ala) <=> MurAc(oyl-L-Ala-D-gamma-Glu-L-Lys-D-Ala-D-Ala)-diphospho-undecaprenol. UDPMurNAc(oyl-L-Ala-D-gamma-Glu-L-Lys-D-Ala-D-Ala) + di-trans,poly-cis-Undecaprenyl phosphate <=> UMP + MurAc(oyl-L-Ala-D-gamma-Glu-L-Lys-D-Ala-D-Ala)-diphospho-undecaprenol (R05629, EC 2.7.8.13). Catalysed by phospho-N-acetylmuramoyl-pentapeptide-transferase: CKA34_14775.
MurAc(oyl-L-Ala-D-gamma-Glu-L-Lys-D-Ala-D-Ala)-diphospho-undecaprenol <=> Undecaprenyl-diphospho-N-acetylmuramoyl-(N-acetylglucosamine)-L-alanyl-gamma-D-glutamyl-L-lysyl-D-alanyl-D-alanine. MurAc(oyl-L-Ala-D-gamma-Glu-L-Lys-D-Ala-D-Ala)-diphospho-undecaprenol + UDP-N-acetyl-alpha-D-glucosamine <=> Undecaprenyl-diphospho-N-acetylmuramoyl-(N-acetylglucosamine)-L-alanyl-gamma-D-glutamyl-L-lysyl-D-alanyl-D-alanine + UDP (R05662, EC 2.4.1.227). Catalysed by UDP-N-acetylglucosamine--N-acetylmuramyl-(pentapeptide) pyrophosphoryl-undecaprenol N-acetylglucosamine transferase: murG.
XTP <=> Xanthosine 5'-phosphate. XTP + H2O <=> Xanthosine 5'-phosphate + Diphosphate (R02720, EC 3.6.1.66). Catalysed by XTP/dITP diphosphohydrolase: rdgB.
5-Hydroxyindoleacetaldehyde <=> Serotonin. Serotonin + H2O + Oxygen <=> 5-Hydroxyindoleacetaldehyde + Ammonia + Hydrogen peroxide (R02908, EC 1.4.3.4). Catalysed by monoamine oxidase: CKA34_17870.
Pantetheine <=> Pantetheine 4'-phosphate. ATP + Pantetheine <=> ADP + Pantetheine 4'-phosphate (R02971, EC 2.7.1.33). Catalysed by type I pantothenate kinase: CKA34_03055.
UDP-N-acetylmuramoyl-L-alanine <=> UDP-N-acetylmuramate. ATP + UDP-N-acetylmuramate + L-Alanine <=> ADP + Orthophosphate + UDP-N-acetylmuramoyl-L-alanine (R03193, EC 6.3.2.8). Catalysed by UDP-N-acetylmuramate--alanine ligase: CKA34_14755.
4-Trimethylammoniobutanal <=> 4-Trimethylammoniobutanoate. 4-Trimethylammoniobutanal + NAD+ + H2O <=> 4-Trimethylammoniobutanoate + NADH + H+ (R03283, EC 1.2.1.3). Catalysed by aldehyde dehydrogenase (NAD+): CKA34_23510, CKA34_29200, CKA34_30310.
3-Hydroxyphenylacetate <=> 3,4-Dihydroxyphenylacetate. 3-Hydroxyphenylacetate + Oxygen + NADH + H+ <=> 3,4-Dihydroxyphenylacetate + NAD+ + H2O (R03299, EC 1.14.14.9). Catalysed by 4-hydroxyphenylacetate 3-monooxygenase: CKA34_25750.
2-Carboxy-2,5-dihydro-5-oxofuran-2-acetate <=> 3-Carboxy-cis,cis-muconate (R03307, EC 5.5.1.2). Catalysed by 3-carboxy-cis,cis-muconate cycloisomerase: CKA34_23955.
3-Carboxy-cis,cis-muconate <=> 3,4-Dihydroxybenzoate. 3,4-Dihydroxybenzoate + Oxygen <=> 3-Carboxy-cis,cis-muconate (R01631, EC 1.13.11.3). Catalysed by protocatechuate 3,4-dioxygenase, alpha subunit: pcaG (CKA34_23960); protocatechuate 3,4-dioxygenase, beta subunit: pcaH (CKA34_23965).
2-Carboxy-2,5-dihydro-5-oxofuran-2-acetate <=> 2-Oxo-2,3-dihydrofuran-5-acetate. 2-Carboxy-2,5-dihydro-5-oxofuran-2-acetate <=> 2-Oxo-2,3-dihydrofuran-5-acetate + CO2 (R03470, EC 4.1.1.44). Catalysed by 4-carboxymuconolactone decarboxylase: pcaC (CKA34_23970).
2',3'-Cyclic AMP <=> 3'-AMP. 2',3'-Cyclic AMP + H2O <=> 3'-AMP (R03537, EC 3.1.4.16). Catalysed by 2',3'-cyclic-nucleotide 2'-phosphodiesterase / 3'-nucleotidase: CKA34_11425; 2',3'-cyclic-nucleotide 2'-phosphodiesterase: CKA34_17560.
3'-AMP <=> Adenosine. 3'-AMP + H2O <=> Adenosine + Orthophosphate (R01562, EC 3.1.3.6). Catalysed by 2',3'-cyclic-nucleotide 2'-phosphodiesterase / 3'-nucleotidase: CKA34_11425; 5'/3'-nucleotidase: CKA34_11650.
2',3'-Cyclic UMP <=> 3'-UMP. 2',3'-Cyclic UMP + H2O <=> 3'-UMP (R03538, EC 3.1.4.16). Catalysed by 2',3'-cyclic-nucleotide 2'-phosphodiesterase / 3'-nucleotidase: CKA34_11425; 2',3'-cyclic-nucleotide 2'-phosphodiesterase: CKA34_17560.
3'-UMP <=> Uridine. 3'-UMP + H2O <=> Uridine + Orthophosphate (R01877, EC 3.1.3.6). Catalysed by 2',3'-cyclic-nucleotide 2'-phosphodiesterase / 3'-nucleotidase: CKA34_11425; 5'/3'-nucleotidase: CKA34_11650.
Carbamate <=> Carbamoyl phosphate. ATP + Carbamate <=> ADP + Carbamoyl phosphate (R01395, EC 6.3.5.5). Catalysed by carbamoyl-phosphate synthase large subunit: CKA34_15365; carbamoyl-phosphate synthase small subunit: CKA34_15320.
L-Selenocysteine <=> L-Alanine + Hydrogen selenide. L-Selenocysteine + Reduced acceptor <=> Hydrogen selenide + L-Alanine + Acceptor (R03599, EC 4.4.1.16). Catalysed by cysteine desulfurase / selenocysteine lyase: CKA34_13040.
2-Dehydro-3-deoxy-L-fuconate <=> L-Fuconate. L-Fuconate <=> 2-Dehydro-3-deoxy-L-fuconate + H2O (R03688, EC 4.2.1.68). Catalysed by L-fuconate dehydratase: CKA34_17265.
Aminoacetone <=> Methylglyoxal. Aminoacetone + H2O + Oxygen <=> Methylglyoxal + Ammonia + Hydrogen peroxide (R02529, EC 1.4.3.4). Catalysed by monoamine oxidase: CKA34_17870.
Phylloquinone <=> Phylloquinol. Phylloquinone + NADH + H+ <=> Phylloquinol + NAD+ (R03816, EC 1.6.5.2). Catalysed by NAD(P)H dehydrogenase (quinone): CKA34_18950, CKA34_31135; NAD(P)H dehydrogenase (quinone): wrbA, CKA34_12590; NAD(P)H dehydrogenase (quinone): CKA34_14380, CKA34_31300.
Glutaminyl-tRNA <=> L-Glutamyl-tRNA(Gln). Glutaminyl-tRNA + L-Glutamate + Orthophosphate + ADP <=> L-Glutamyl-tRNA(Gln) + L-Glutamine + ATP + H2O (R03905, EC 6.3.5.7). Catalysed by aspartyl-tRNA(Asn)/glutamyl-tRNA(Gln) amidotransferase subunit A: CKA34_04430, CKA34_10225, CKA34_21650, CKA34_24870, CKA34_31235, CKA34_33160; aspartyl-tRNA(Asn)/glutamyl-tRNA(Gln) amidotransferase subunit B: CKA34_10245; aspartyl-tRNA(Asn)/glutamyl-tRNA(Gln) amidotransferase subunit C: CKA34_10220.
2',3'-Cyclic CMP <=> 3'-CMP. 2',3'-Cyclic CMP + H2O <=> 3'-CMP (R03929, EC 3.1.4.16). Catalysed by 2',3'-cyclic-nucleotide 2'-phosphodiesterase / 3'-nucleotidase: CKA34_11425; 2',3'-cyclic-nucleotide 2'-phosphodiesterase: CKA34_17560.
3'-CMP <=> Cytidine. 3'-CMP + H2O <=> Cytidine + Orthophosphate (R02370, EC 3.1.3.6). Catalysed by 2',3'-cyclic-nucleotide 2'-phosphodiesterase / 3'-nucleotidase: CKA34_11425; 5'/3'-nucleotidase: CKA34_11650.
3-Hydroxyisovaleryl-CoA <=> 3-Methylcrotonyl-CoA. 3-Hydroxyisovaleryl-CoA <=> 3-Methylcrotonyl-CoA + H2O (R04137, EC 4.2.1.17). Catalysed by enoyl-CoA hydratase: CKA34_05285; 3-hydroxyacyl-CoA dehydrogenase / enoyl-CoA hydratase / 3-hydroxybutyryl-CoA epimerase: CKA34_06150.
Globoside <=> alpha-D-Galactosyl-(1->4)-beta-D-galactosyl-(1->4)-beta-D-glucosyl-(1<->1)-ceramide. alpha-D-Galactosyl-(1->4)-beta-D-galactosyl-(1->4)-beta-D-glucosyl-(1<->1)-ceramide + N-Acetyl-D-galactosamine <=> Globoside + H2O (R04184, EC 3.2.1.52). Catalysed by hexosaminidase: CKA34_26080.
alpha-D-Galactosyl-(1->4)-beta-D-galactosyl-(1->4)-beta-D-glucosyl-(1<->1)-ceramide <=> Lactosylceramide. alpha-D-Galactosyl-(1->4)-beta-D-galactosyl-(1->4)-beta-D-glucosyl-(1<->1)-ceramide + H2O <=> D-Galactose + Lactosylceramide (R03618, EC 3.2.1.22). Catalysed by alpha-galactosidase: CKA34_23780, CKA34_23805, CKA34_32865.
(2S,3S)-3-Hydroxy-2-methylbutanoyl-CoA <=> 2-Methylacetoacetyl-CoA. (2S,3S)-3-Hydroxy-2-methylbutanoyl-CoA + NAD+ <=> 2-Methylacetoacetyl-CoA + NADH + H+ (R04203, EC 1.1.1.35). Catalysed by 3-hydroxyacyl-CoA dehydrogenase / enoyl-CoA hydratase / 3-hydroxybutyryl-CoA epimerase: CKA34_06150.
(2S,3S)-3-Hydroxy-2-methylbutanoyl-CoA <=> 2-Methylbut-2-enoyl-CoA. (2S,3S)-3-Hydroxy-2-methylbutanoyl-CoA <=> 2-Methylbut-2-enoyl-CoA + H2O (R04204, EC 4.2.1.17). Catalysed by enoyl-CoA hydratase: CKA34_05285; 3-hydroxyacyl-CoA dehydrogenase / enoyl-CoA hydratase / 3-hydroxybutyryl-CoA epimerase: CKA34_06150.
2-Methylbut-2-enoyl-CoA <=> (S)-2-Methylbutanoyl-CoA. (S)-2-Methylbutanoyl-CoA + Acceptor <=> 2-Methylbut-2-enoyl-CoA + Reduced acceptor (R03172, EC 1.3.8.1, 1.3.8.7). Catalysed by butyryl-CoA dehydrogenase: CKA34_29710; acyl-CoA dehydrogenase: CKA34_01095, CKA34_17180, CKA34_20730.
(1E)-4-Oxobut-1-ene-1,2,4-tricarboxylate <=> (1E,3E)-4-Hydroxybuta-1,3-diene-1,2,4-tricarboxylate (R07839, EC 5.3.2.8). Catalysed by 4-oxalomesaconate tautomerase: CKA34_29830.
O-1-Alk-1-enyl-2-acyl-sn-glycero-3-phosphoethanolamine <=> 1-Alkenyl-2-acylglycerol. O-1-Alk-1-enyl-2-acyl-sn-glycero-3-phosphoethanolamine + H2O <=> 1-Alkenyl-2-acylglycerol + Ethanolamine phosphate (R07381, EC 3.1.4.3). Catalysed by phospholipase C: CKA34_18280.
O-1-Alk-1-enyl-2-acyl-sn-glycero-3-phosphoethanolamine <=> 2-Acyl-1-(1-alkenyl)-sn-glycero-3-phosphate. O-1-Alk-1-enyl-2-acyl-sn-glycero-3-phosphoethanolamine + H2O <=> 2-Acyl-1-(1-alkenyl)-sn-glycero-3-phosphate + Ethanolamine (R07385, EC 3.1.4.4). Catalysed by phospholipase D1/2: CKA34_33625.
4-Carboxy-4-hydroxy-2-oxoadipate <=> (1E)-4-Oxobut-1-ene-1,2,4-tricarboxylate. 4-Carboxy-4-hydroxy-2-oxoadipate <=> (1E)-4-Oxobut-1-ene-1,2,4-tricarboxylate + H2O (R04478, EC 4.2.1.83). Catalysed by 4-oxalomesaconate hydratase: CKA34_29845.
N-Acetyl-D-galactosaminyl-(N-acetylneuraminyl)-D-galactosyl-D-glucosylceramide <=> GM3. N-Acetyl-D-galactosaminyl-(N-acetylneuraminyl)-D-galactosyl-D-glucosylceramide + H2O <=> GM3 + N-Acetyl-D-galactosamine (R04586, EC 3.2.1.52). Catalysed by hexosaminidase: CKA34_26080.
3-(3-Hydroxyphenyl)propanoic acid <=> 3-(2,3-Dihydroxyphenyl)propanoate. 3-(3-Hydroxyphenyl)propanoic acid + Oxygen + NADH + H+ <=> 3-(2,3-Dihydroxyphenyl)propanoate + H2O + NAD+ (R06786, EC 1.14.13.127). Catalysed by 3-(3-hydroxy-phenyl)propionate hydroxylase: CKA34_33090.
Phenylpropanoate <=> cis-3-(Carboxy-ethyl)-3,5-cyclo-hexadiene-1,2-diol. Phenylpropanoate + Oxygen + NADH + H+ <=> cis-3-(Carboxy-ethyl)-3,5-cyclo-hexadiene-1,2-diol + NAD+ (R06782, EC 1.14.12.19). Catalysed by 3-phenylpropionate/trans-cinnamate dioxygenase ferredoxin reductase component: CKA34_08870, CKA34_20135, CKA34_26575; 3-phenylpropionate/trans-cinnamate dioxygenase ferredoxin component: CKA34_20130, CKA34_26580.
5-Hydroxyindoleacetaldehyde <=> 5-Hydroxyindoleacetate. 5-Hydroxyindoleacetaldehyde + NAD+ + H2O <=> 5-Hydroxyindoleacetate + H+ + NADH (R04903, EC 1.2.1.3). Catalysed by aldehyde dehydrogenase (NAD+): CKA34_23510, CKA34_29200, CKA34_30310.
5-Hydroxykynurenamine <=> 4,6-Dihydroxyquinoline. 5-Hydroxykynurenamine + H2O + Oxygen <=> 4,6-Dihydroxyquinoline + Ammonia + Hydrogen peroxide + H2O (R04908, EC 1.4.3.4). Catalysed by monoamine oxidase: CKA34_17870.
5-Hydroxykynurenamine <=> 5-Hydroxykynurenine. 5-Hydroxykynurenamine + CO2 <=> 5-Hydroxykynurenine (R04909, EC 4.1.1.28). Catalysed by aromatic-L-amino-acid/L-tryptophan decarboxylase: CKA34_02930, CKA34_06430.
L-Selenocystathionine <=> Selenohomocysteine. L-Selenocystathionine + H2O <=> Selenohomocysteine + Ammonia + Pyruvate (R04941, EC 4.4.1.13). Catalysed by cysteine-S-conjugate beta-lyase: CKA34_11865, CKA34_31060.
Selenohomocysteine <=> L-Selenomethionine. Selenohomocysteine + 5-Methyltetrahydropteroyltri-L-glutamate <=> L-Selenomethionine + Tetrahydropteroyltri-L-glutamate (R09365, EC 2.1.1.13). Catalysed by 5-methyltetrahydrofolate--homocysteine methyltransferase: CKA34_14070, CKA34_14145, CKA34_15045.
L-Selenomethionine <=> Methaneselenol. L-Selenomethionine + H2O <=> Methaneselenol + Ammonia + 2-Oxobutanoate (R04770, EC 4.4.1.11). Catalysed by methionine-gamma-lyase: CKA34_24395.
L-Selenomethionine <=> Selenomethionyl-tRNA(Met). ATP + L-Selenomethionine + tRNA(Met) <=> AMP + Diphosphate + Selenomethionyl-tRNA(Met) (R04773, EC 6.1.1.10). Catalysed by methionyl-tRNA synthetase: CKA34_12555.
GA2 <=> Lactosylceramide. GA2 + H2O <=> Lactosylceramide + N-Acetyl-D-galactosamine (R03492, EC 3.2.1.52). Catalysed by hexosaminidase: CKA34_26080.
2',3'-Cyclic GMP <=> Guanosine 3'-phosphate. 2',3'-Cyclic GMP + H2O <=> Guanosine 3'-phosphate (R05135, EC 3.1.4.16). Catalysed by 2',3'-cyclic-nucleotide 2'-phosphodiesterase / 3'-nucleotidase: CKA34_11425; 2',3'-cyclic-nucleotide 2'-phosphodiesterase: CKA34_17560.
Guanosine 3'-phosphate <=> Guanosine. Guanosine 3'-phosphate + H2O <=> Guanosine + Orthophosphate (R02148, EC 3.1.3.6). Catalysed by 2',3'-cyclic-nucleotide 2'-phosphodiesterase / 3'-nucleotidase: CKA34_11425; 5'/3'-nucleotidase: CKA34_11650.
trans-3-Chloroacrylic acid <=> trans-3-Chloroallyl aldehyde. trans-3-Chloroallyl aldehyde + H2O <=> trans-3-Chloroacrylic acid + 2 H+ (R05237, EC 1.2.1.3). Catalysed by aldehyde dehydrogenase (NAD+): CKA34_23510, CKA34_29200, CKA34_30310.
trans-3-Chloroallyl aldehyde <=> trans-3-Chloro-2-propene-1-ol. trans-3-Chloro-2-propene-1-ol + NAD+ <=> trans-3-Chloroallyl aldehyde + NADH + H+ (R05233, EC 1.1.1.1). Catalysed by alcohol dehydrogenase: CKA34_08280; S-(hydroxymethyl)glutathione dehydrogenase / alcohol dehydrogenase: CKA34_12945, CKA34_20105; alcohol dehydrogenase, propanol-preferring: CKA34_21375, CKA34_27475.
cis-3-Chloroacrylic acid <=> cis-3-Chloroallyl aldehyde. cis-3-Chloroallyl aldehyde + H2O <=> cis-3-Chloroacrylic acid + 2 H+ (R05238, EC 1.2.1.3). Catalysed by aldehyde dehydrogenase (NAD+): CKA34_23510, CKA34_29200, CKA34_30310.
cis-3-Chloroallyl aldehyde <=> cis-3-Chloro-2-propene-1-ol. cis-3-Chloro-2-propene-1-ol + NAD+ <=> cis-3-Chloroallyl aldehyde + NADH + H+ (R05234, EC 1.1.1.1). Catalysed by alcohol dehydrogenase: CKA34_08280; S-(hydroxymethyl)glutathione dehydrogenase / alcohol dehydrogenase: CKA34_12945, CKA34_20105; alcohol dehydrogenase, propanol-preferring: CKA34_21375, CKA34_27475.
Chloroacetic acid <=> Chloroacetaldehyde. Chloroacetaldehyde + NAD+ + H2O <=> Chloroacetic acid + NADH + H+ (R05286, EC 1.2.1.3). Catalysed by aldehyde dehydrogenase (NAD+): CKA34_23510, CKA34_29200, CKA34_30310.
Chloroacetic acid <=> Glycolate. Chloroacetic acid + H2O <=> Glycolate + Hydrochloric acid (R05287, EC 3.8.1.2, 3.8.1.3). Catalysed by 2-haloacid dehalogenase: CKA34_29220; haloacetate dehalogenase: CKA34_33395.
2-Chloromaleylacetate <=> 2-Maleylacetate. 2-Chloromaleylacetate + NADH <=> 2-Maleylacetate + NAD+ + Cl- (R05355, EC 1.3.1.32). Catalysed by maleylacetate reductase: CKA34_21590, CKA34_21655.
cis-2-Chloro-4-carboxymethylenebut-2-en-1,4-olide <=> 2-Chloromaleylacetate. cis-2-Chloro-4-carboxymethylenebut-2-en-1,4-olide + H2O <=> 2-Chloromaleylacetate (R05511, EC 3.1.1.45). Catalysed by carboxymethylenebutenolidase: CKA34_06865, CKA34_18965.
4-Chlorocatechol <=> 5-Chloro-2-hydroxymuconic semialdehyde. 4-Chlorocatechol + Oxygen <=> 5-Chloro-2-hydroxymuconic semialdehyde (R05406, EC 1.13.11.2). Catalysed by catechol 2,3-dioxygenase: CKA34_08455.
Hydroxyatrazine <=> N-Isopropylammelide. Hydroxyatrazine + H2O <=> N-Isopropylammelide + Ethylamine (R05559, EC 3.5.4.43). Catalysed by hydroxydechloroatrazine ethylaminohydrolase: CKA34_23020.
Cyanuric acid <=> 1-Carboxybiuret. Cyanuric acid + H2O <=> 1-Carboxybiuret (R12332, EC 3.5.2.15). Catalysed by cyanuric acid amidohydrolase: CKA34_30155.
Biuret <=> Urea-1-carboxylate. Biuret + H2O <=> Urea-1-carboxylate + Ammonia (R05563, EC 3.5.1.84). Catalysed by biuret amidohydrolase: CKA34_30150, CKA34_30165, CKA34_31175, CKA34_31180.
Cobalt-precorrin 3 <=> Cobalt-precorrin 4. Cobalt-precorrin 3 + S-Adenosyl-L-methionine <=> Cobalt-precorrin 4 + S-Adenosyl-L-homocysteine (R05809, EC 2.1.1.131). Catalysed by precorrin-3B C17-methyltransferase / cobalt-factor III methyltransferase: CKA34_23630.
L-Allothreonine <=> Glycine. L-Allothreonine <=> Glycine + Acetaldehyde (R06171, EC 4.1.2.48). Catalysed by threonine aldolase: CKA34_18005.
(R,R)-Tartaric acid <=> 2-Hydroxy-3-oxosuccinate. (R,R)-Tartaric acid + NAD+ <=> 2-Hydroxy-3-oxosuccinate + NADH + H+ (R06180, EC 1.1.1.93). Catalysed by tartrate dehydrogenase/decarboxylase / D-malate dehydrogenase: CKA34_29205, CKA34_33470.
4-Fluoromuconolactone <=> 2-Maleylacetate. 4-Fluoromuconolactone + H2O <=> 2-Maleylacetate + Hydrofluoric acid (R08121, EC 3.1.1.45). Catalysed by carboxymethylenebutenolidase: CKA34_06865, CKA34_18965.
Ethanol <=> Acetaldehyde. Ethanol + Ubiquinone <=> Acetaldehyde + Ubiquinol (R09479, EC 1.1.5.5). Catalysed by alcohol dehydrogenase (quinone), cytochrome c subunit: CKA34_24210.
FADH2 <=> FAD. FADH2 + NAD+ <=> FAD + NADH + H+ (R09748, EC 1.5.1.36). Catalysed by flavin-dependent trigonelline monooxygenase, reductase component: CKA34_31430.
1D-chiro-Inositol <=> 1-Keto-D-chiro-inositol. 1D-chiro-Inositol + NAD+ <=> 1-Keto-D-chiro-inositol + NADH + H+ (R09951, EC 1.1.1.369). Catalysed by myo-inositol 2-dehydrogenase / D-chiro-inositol 1-dehydrogenase: iolG.
1-Keto-D-chiro-inositol <=> 2,4,6/3,5-Pentahydroxycyclohexanone (R09952, EC 5.3.99.11). Catalysed by 2-keto-myo-inositol isomerase: CKA34_26595.
Linamarin <=> Acetone cyanohydrin. Linamarin + H2O <=> Acetone cyanohydrin + beta-D-Glucose (R10040, EC 3.2.1.21). Catalysed by beta-glucosidase: CKA34_03260, CKA34_19900, CKA34_33105; beta-glucosidase: CKA34_18365.
2-Dehydro-3-deoxy-L-fuconate <=> 2,4-Diketo-3-deoxy-L-fuconate. 2-Dehydro-3-deoxy-L-fuconate + NAD+ <=> 2,4-Diketo-3-deoxy-L-fuconate + NADH + H+ (R10690, EC 1.1.1.434). Catalysed by 2-dehydro-3-deoxy-L-fuconate 4-dehydrogenase: CKA34_18515.
(S)-2-Aminobutanoate <=> 2-Oxobutanoate. (S)-2-Aminobutanoate + 2-Oxoglutarate <=> 2-Oxobutanoate + L-Glutamate (R10991, EC 2.6.1.42). Catalysed by branched-chain amino acid aminotransferase: CKA34_08285, CKA34_17865.
(S)-2-Aminobutanoate <=> gamma-L-Glutamyl-L-2-aminobutyrate. ATP + L-Glutamate + (S)-2-Aminobutanoate <=> ADP + Orthophosphate + gamma-L-Glutamyl-L-2-aminobutyrate (R10993, EC 6.3.2.2). Catalysed by glutamate---cysteine ligase: CKA34_06905.
gamma-L-Glutamyl-L-2-aminobutyrate <=> Ophthalmate. ATP + gamma-L-Glutamyl-L-2-aminobutyrate + Glycine <=> ADP + Orthophosphate + Ophthalmate (R10994, EC 6.3.2.3). Catalysed by glutathione synthase: CKA34_05060.
Oxamate <=> Oxalate. Oxamate + H2O <=> Oxalate + Ammonia (R11617, EC 3.5.1.126). Catalysed by oxamate amidohydrolase: CKA34_22955.
H. pylori KDO2-lipid IVA <=> Stearoyl-KDO2-lipid IVA. Octadecanoyl-[acyl-carrier protein] + H. pylori KDO2-lipid IVA <=> Stearoyl-KDO2-lipid IVA + Acyl-carrier protein (R12193, EC 2.3.1.-). Catalysed by Kdo2-lipid IVA lauroyltransferase/acyltransferase: CKA34_13935, CKA34_19770.
Acyl-[acyl-carrier protein] <=> Acyl phosphate. Acyl-[acyl-carrier protein] + Orthophosphate <=> Acyl phosphate + Acyl-carrier protein (R12240, EC 2.3.1.274). Catalysed by phosphate acyltransferase: CKA34_09635.
Daidzin <=> Daidzein. Daidzin + H2O <=> Daidzein + beta-D-Glucose (R13051, EC 3.2.1.21). Catalysed by beta-glucosidase: CKA34_03260, CKA34_19900, CKA34_33105; beta-glucosidase: CKA34_18365.
2-Aminoethylphosphonate <=> Phosphonoacetaldehyde. 2-Aminoethylphosphonate + Oxygen + H2O <=> Phosphonoacetaldehyde + Ammonia + Hydrogen peroxide (R13389, EC 1.5.3.27). Catalysed by 2-(methylaminoethyl)phosphonate oxidase: CKA34_25010.
Acyl-[acyl-carrier protein] + Malonyl-[acyl-carrier protein] <=> 3-Oxoacyl-[acyl-carrier protein] + CO2 + Acyl-carrier protein (R02768, EC 2.3.1.179, 2.3.1.41). Catalysed by 3-oxoacyl-[acyl-carrier-protein] synthase I: CKA34_03495; 3-oxoacyl-[acyl-carrier-protein] synthase II: fabF, CKA34_13945, CKA34_13950.

Other genes on the map:
CKA34_33525: cytochrome C oxidase subunit III [K00406]
petA (CKA34_15635): ubiquinol-cytochrome c reductase iron-sulfur subunit [K00411; EC 7.1.1.8]
CKA34_15630: cytochrome b [K00412]
CKA34_15625: cytochrome c1 [K00413]
CKA34_20870: cytochrome bd-I oxidase subunit CydX [K00424; EC 7.1.1.7]
CKA34_27530: cytochrome bd-I oxidase subunit CydX [K00424; EC 7.1.1.7]
CKA34_07260: F0F1 ATP synthase subunit A [K02108]
CKA34_07270: F0F1 ATP synthase subunit B' [K02109]
CKA34_07275: ATP F0F1 synthase subunit B [K02109]
CKA34_07265: ATP F0F1 synthase subunit C [K02110]
CKA34_00010: F0F1 ATP synthase subunit alpha [K02111; EC 7.1.2.2, 7.2.2.1]
atpD (CKA34_19630): F0F1 ATP synthase subunit beta [K02112; EC 7.1.2.2, 7.2.2.1]
CKA34_00015: F0F1 ATP synthase subunit delta [K02113]
CKA34_19625: F0F1 ATP synthase subunit epsilon [K02114]
CKA34_00005: F0F1 ATP synthase subunit gamma [K02115]
CKA34_07690: cytochrome c oxidase assembly protein [K02258]
ctaD (CKA34_07675): cytochrome c oxidase subunit I [K02274; EC 7.1.1.9]
CKA34_26945: cytochrome c oxidase subunit I [K02274; EC 7.1.1.9]
ctaD (CKA34_33535): cytochrome c oxidase subunit I [K02274; EC 7.1.1.9]
coxB (CKA34_07670): cytochrome c oxidase subunit II [K02275; EC 7.1.1.9]
coxB (CKA34_26940): cytochrome c oxidase subunit II [K02275; EC 7.1.1.9]
coxB (CKA34_33530): cytochrome c oxidase subunit II [K02275; EC 7.1.1.9]
CKA34_07695: cytochrome c oxidase subunit 3 [K02276; EC 7.1.1.9]
CKA34_26950: cytochrome c oxidase polypeptide III [K02276; EC 7.1.1.9]
CKA34_26955: hypothetical protein [K02277; EC 7.1.1.9]
cyoC (CKA34_03905): cytochrome o ubiquinol oxidase subunit III [K02299]
CKA34_33585: cytochrome o ubiquinol oxidase subunit III [K02299]
cyoD (CKA34_03900): cytochrome o ubiquinol oxidase subunit IV [K02300]
cyoD (CKA34_33590): cytochrome o ubiquinol oxidase subunit IV [K02300]
CKA34_05750: transporter [K02431; EC 5.1.3.29]
CKA34_18660: ribose ABC transporter [K02431; EC 5.1.3.29]
CKA34_01525: O-antigen ligase [K02847; EC 2.4.99.26]
CKA34_02295: O-antigen ligase [K02847; EC 2.4.99.26]
CKA34_14790: cell division protein [K03587; EC 3.4.16.4]
CKA34_31790: cell division protein [K03587; EC 3.4.16.4]
CKA34_01280: monofunctional biosynthetic peptidoglycan transglycosylase [K03814; EC 2.4.99.28]
CKA34_14335: FAD-dependent oxidoreductase [K03885; EC 1.6.5.9]
CKA34_03730: penicillin-binding protein [K05366; EC 2.4.99.28, 3.4.16.4]
CKA34_08555: penicillin-binding protein [K05366; EC 2.4.99.28, 3.4.16.4]
CKA34_10320: penicillin-binding protein [K05366; EC 2.4.99.28, 3.4.16.4]
pbpC (CKA34_04725): penicillin-binding protein 1C [K05367; EC 2.4.99.28]
CKA34_07650: peptidase M15 [K07258; EC 3.4.16.4]
CKA34_12520: peptidase M15 [K07258; EC 3.4.16.4]
CKA34_12575: D-alanyl-D-alanine carboxypeptidase [K07258; EC 3.4.16.4]
CKA34_03655: cytochrome c family protein [K08738]
CKA34_15890: cytochrome c family protein [K08738]
CKA34_21270: cytochrome c family protein [K08738]

Modules complete in this genome:
Valine/isoleucine biosynthesis, pyruvate => valine / 2-oxobutanoate => isoleucine (M00019)
Serine biosynthesis, glycerate-3P => serine (M00020)
Cysteine biosynthesis, serine => cysteine (M00021)
Shikimate pathway, phosphoenolpyruvate + erythrose-4P => chorismate (M00022)
Tryptophan biosynthesis, chorismate => tryptophan (M00023)
Phenylalanine biosynthesis, chorismate => phenylpyruvate => phenylalanine (M00024)
Tetrahydrofolate biosynthesis, GTP => THF (M00126)
C10-C20 isoprenoid biosynthesis, bacteria (M00364)
Histidine biosynthesis, PRPP => histidine (M00026)
Ornithine biosynthesis, glutamate => ornithine (M00028)
Pyrimidine degradation, uracil => beta-alanine, thymine => 3-aminoisobutanoate (M00046)
De novo purine biosynthesis, PRPP + glutamine => IMP (M00048)
Adenine ribonucleotide biosynthesis, IMP => ADP,ATP (M00049)
Guanine ribonucleotide biosynthesis, IMP => GDP,GTP (M00050)
Pyrimidine ribonucleotide biosynthesis, UMP => UDP/UTP,CDP/CTP (M00052)
Polyamine biosynthesis, arginine => ornithine => putrescine (M00134)
Deoxyribonucleotide biosynthesis, ADP/GDP/CDP/UDP => dATP/dGTP/dCTP/dUTP (M00053)
Leucine degradation, leucine => acetoacetate + acetyl-CoA (M00036)
Tyrosine biosynthesis, chorismate => arogenate => tyrosine (M00040)
beta-Oxidation, acyl-CoA synthesis (M00086)
C1-unit interconversion, prokaryotes (M00140)
Cytochrome bd ubiquinol oxidase (M00153)
NADH:quinone oxidoreductase, prokaryotes (M00144)
Succinate dehydrogenase, prokaryotes (M00149)
Citrate cycle, first carbon oxidation, oxaloacetate => 2-oxoglutarate (M00010)
Citrate cycle, second carbon oxidation, 2-oxoglutarate => oxaloacetate (M00011)
Glyoxylate cycle (M00012)
Glycolysis, core module involving three-carbon compounds (M00002)
Gluconeogenesis, oxaloacetate => fructose-6P (M00003)
Pentose phosphate pathway (Pentose phosphate cycle) (M00004)
PRPP biosynthesis, ribose-5P => PRPP (M00005)
Pentose phosphate pathway, oxidative phase, glucose-6P => ribulose-5P (M00006)
NAD biosynthesis, aspartate => quinolinate => NAD (M00115)
Glutathione biosynthesis, glutamate => glutathione (M00118)
Pentose phosphate pathway, non-oxidative phase, fructose-6P => ribose-5P (M00007)
Entner-Doudoroff pathway, glucose-6P => glyceraldehyde-3P + pyruvate (M00008)
Citrate cycle (TCA cycle, Krebs cycle) (M00009)
Proline biosynthesis, glutamate => proline (M00015)
Lysine biosynthesis, succinyl-DAP pathway, aspartate => lysine (M00016)
Threonine biosynthesis, aspartate => homoserine => threonine (M00018)
Coenzyme A biosynthesis, pantothenate => CoA (M00120)
C5 isoprenoid biosynthesis, non-mevalonate pathway (M00096)
Propanoyl-CoA metabolism, propanoyl-CoA => succinyl-CoA (M00741)
Cytochrome bc1 complex respiratory unit (M00151)
Cytochrome c oxidase, prokaryotes (M00155)
UDP-Glc biosynthesis, Glc => UDP-Glc (M00549)
Galactonate degradation, De Ley-Doudoroff pathway, galactonate => glycerate-3P (M00552)
Betaine biosynthesis, choline => betaine (M00555)
Glycine cleavage system (M00621)
Cytochrome o ubiquinol oxidase (M00417)
Assimilatory nitrate reduction, nitrate => ammonia (M00531)
Trehalose biosynthesis, D-glucose-1P => trehalose (M00565)
Isoleucine biosynthesis, threonine => 2-oxobutanoate => isoleucine (M00570)
F-type ATPase, prokaryotes and chloroplasts (M00157)
Leucine biosynthesis, 2-oxoisovalerate => 2-oxoisocaproate (M00432)
Fatty acid biosynthesis, initiation (M00082)
Fatty acid biosynthesis, elongation (M00083)
Pyruvate oxidation, pyruvate => acetyl-CoA (M00307)
Phosphatidylcholine (PC) biosynthesis, PE => PC (M00091)
Phosphatidylethanolamine (PE) biosynthesis, PA => PS => PE (M00093)
CAM (Crassulacean acid metabolism), light (M00169)
Arginine biosynthesis, ornithine => arginine (M00844)
dTDP-L-Rha biosynthesis, Glc-1P => dTDP-L-Rha (M00793)
Glycogen biosynthesis, glucose-1P => glycogen/starch (M00854)
Lipoic acid biosynthesis, plants and bacteria, octanoyl-ACP => dihydrolipoyl-E2/H (M00881)
Molybdenum cofactor biosynthesis, GTP => molybdenum cofactor (M00880)
Pyrimidine deoxyribonucleotide biosynthesis, UDP => dTTP (M00938)
Betaine degradation, bacteria, betaine => pyruvate (M00975)
Proline degradation, proline => glutamate (M00970)
Guanine ribonucleotide degradation, GMP => Urate (M00959)
Cobalamin biosynthesis, aerobic, uroporphyrinogen III => precorrin 2 => cobyrinate a,c-diamide (M00925)
UDP-GlcNAc biosynthesis, prokaryotes, Fru-6P => UDP-GlcNAc (M00909)
Adenine ribonucleotide degradation, AMP => Urate (M00958)
Ectoine degradation, ectoine => aspartate (M00919)
Thiamine salvage pathway, HMP/HET => TMP (M00899)
UDP-MurNAc biosynthesis, Fru-6P => UDP-MurNAc (M00995)
PreQ1 biosynthesis, GTP => 7-Aminomethyl-7-deazaguanine (M00988)
UDP-Xyl/L-Ara biosynthesis, UDP-Glc => UDP-Xyl => UDP-L-Ala (M00997)
UDP-GlcA/GalA biosynthesis, UDP-Glc => UDP-GlcA => UDP-GalA (M00999)
UDP-QuiNAc biosynthesis, UDP-GlcNAc => UDP-QuiNAc (M01009)
UDP-Galf biosynthesis, UDP-Glc => UDP-Galf (M01004)
